Reactions with no subsystem in an organism or community that the file does not name (part 1 of 3)
Subsystem of Model Exported from COBRA Toolbox (emilpaulitz/PCM), a genome-scale metabolic model of an organism or community that the file does not name. It holds 693 reactions and 467 genes.

1. 5-methyltetrahydrofolate:NADP+ oxidoreductase (R01224)
   Nicotinamide adenine dinucleotide phosphate + 5-Methyltetrahydrofolate -> Nicotinamide adenine dinucleotide phosphate - reduced + 3 H+, proton + 5,10-Methylenetetrahydrofolate  (chloroplast)
   Note: Evidence and GPR from Uniprot or BRENDA

2. glutathione:NAD+ oxidoreductase (reversible) (R00094_REV), EC 1.8.1.7
   Nicotinamide adenine dinucleotide - reduced + H+, proton + Glutathione disulfide -> 2 Glutathione + Nicotinamide adenine dinucleotide  (chloroplast)
   Genes: ATBur_0_3G49880

3. glutathione:NAD+ oxidoreductase (R00094), EC 1.8.1.7
   2 Glutathione + Nicotinamide adenine dinucleotide -> Nicotinamide adenine dinucleotide - reduced + H+, proton + Glutathione disulfide  (chloroplast)
   Genes: ATBur_0_3G49880

4. ADP aminohydrolase (R00123)
   H2O, water + Adenosine 5-diphosphate + 4 H+, proton -> IDP + Ammonia  (chloroplast)
   Note: Evidence and GPR from Uniprot or BRENDA

5. ITP:pyruvate 2-O-phosphotransferase (R00724_EXP_1), EC 2.7.1.40
   Phosphoenolpyruvate + 2 H+, proton + IDP -> Pyruvate + ITP  (chloroplast)
   Genes: ATBur_0_1G38820 and ATBur_0_3G32200

6. D-alanine:2-oxoglutarate aminotransferase (reversible) (R01148_REV)
   Pyruvate + D-Glutamate -> alpha-Ketoglutarate, 2-Oxoglutarate + H+, proton + D-Alanine  (chloroplast)
   Genes: ATBur_0_5G56590
   Note: Imported from aragem model, gpr from Uniprot

7. D-alanine:2-oxoglutarate aminotransferase (R01148)
   alpha-Ketoglutarate, 2-Oxoglutarate + H+, proton + D-Alanine -> Pyruvate + D-Glutamate  (chloroplast)
   Genes: ATBur_0_5G56590
   Note: Imported from aragem model, gpr from Uniprot

8. pyruvate:[dihydrolipoyllysine-residue acetyltransferase]-lipoyllysine 2-oxidoreductase (decarboxylating, acceptor-acetylating) (R01699_EXP_1), EC 1.2.4.1
   Pyruvate + H+, proton + Enzyme N6-(lipoyl)lysine -> (R)-N6-(S8-acetyldihydrolipoyl)-L-lysine residue + CO2, carbon dioxide  (chloroplast)
   Genes: ATBur_0_1G10090

9. pyruvate:[dihydrolipoyllysine-residue acetyltransferase]-lipoyllysine 2-oxidoreductase (decarboxylating, acceptor-acetylating) (R01699_EXP_2), EC 1.2.4.1
   Pyruvate + H+, proton + Enzyme N6-(lipoyl)lysine -> (R)-N6-(S8-acetyldihydrolipoyl)-L-lysine residue + CO2, carbon dioxide  (chloroplast)
   Genes: ATBur_0_1G36740

10. pyruvate:[dihydrolipoyllysine-residue acetyltransferase]-lipoyllysine 2-oxidoreductase (decarboxylating, acceptor-acetylating) (R01699_EXP_3), EC 1.2.4.1
   Pyruvate + H+, proton + Enzyme N6-(lipoyl)lysine -> (R)-N6-(S8-acetyldihydrolipoyl)-L-lysine residue + CO2, carbon dioxide  (chloroplast)
   Genes: ATBur_0_2G33460

11. 2-Acetolactate pyruvate-lyase (carboxylating) (reversible) (R03050_REV), EC 2.2.1.6
   Pyruvate + 2-(alpha-Hydroxyethyl)thiamine diphosphate -> ThPP, Thiamine pyrophosphate + 2-Acetolactate  (chloroplast)
   Genes: ATBur_0_3G43990

12. 2-Acetolactate pyruvate-lyase (carboxylating) (R03050), EC 2.2.1.6
   ThPP, Thiamine pyrophosphate + 2-Acetolactate -> Pyruvate + 2-(alpha-Hydroxyethyl)thiamine diphosphate  (chloroplast)
   Genes: ATBur_0_3G43990

13. (S)-2-Aceto-2-hydroxybutanoate pyruvate-lyase (carboxylating) (R04673), EC 2.2.1.6
   H+, proton + 2-Oxobutanoate + 2-(alpha-Hydroxyethyl)thiamine diphosphate -> ThPP, Thiamine pyrophosphate + (S)-2-Aceto-2-hydroxybutanoate  (chloroplast)
   Genes: ATBur_0_3G43990

14. (S)-2-Aceto-2-hydroxybutanoate pyruvate-lyase (carboxylating) (reversible) (R04673_REV), EC 2.2.1.6
   ThPP, Thiamine pyrophosphate + (S)-2-Aceto-2-hydroxybutanoate -> H+, proton + 2-Oxobutanoate + 2-(alpha-Hydroxyethyl)thiamine diphosphate  (chloroplast)
   Genes: ATBur_0_3G43990

15. GTP:pyruvate 2-O-phosphotransferase (R00430_EXP_1), EC 2.7.1.40
   Phosphoenolpyruvate + H+, proton + Guanosine diphosphate -> Pyruvate + Guanosine triphosphate  (chloroplast)
   Genes: ATBur_0_1G38820 and ATBur_0_3G32200

16. GTP:pyruvate 2-O-phosphotransferase (R00430_EXP_2), EC 2.7.1.40
   Phosphoenolpyruvate + H+, proton + Guanosine diphosphate -> Pyruvate + Guanosine triphosphate  (chloroplast)
   Genes: ATBur_0_3G32200 and ATBur_0_5G51800

17. CTP:pyruvate 2-O-phosphotransferase (R00572_EXP_1), EC 2.7.1.40
   Phosphoenolpyruvate + H+, proton + CDP -> Pyruvate + Cytidine triphosphate  (chloroplast)
   Genes: ATBur_0_1G38820 and ATBur_0_3G32200

18. CTP:D-fructose-6-phosphate 1-phosphotransferase (R00767_EXP_1), EC 2.7.1.11
   H+, proton + D-Fructose 6-phosphate + Cytidine triphosphate -> CDP + Fructose 1,6-bisphosphate  (chloroplast)
   Genes: ATBur_0_2G22030

19. CTP:pyruvate 2-O-phosphotransferase (R00572_EXP_2), EC 2.7.1.40
   Phosphoenolpyruvate + H+, proton + CDP -> Pyruvate + Cytidine triphosphate  (chloroplast)
   Genes: ATBur_0_3G32200 and ATBur_0_5G51800

20. CTP:D-fructose-6-phosphate 1-phosphotransferase (R00767_EXP_2), EC 2.7.1.11
   H+, proton + D-Fructose 6-phosphate + Cytidine triphosphate -> CDP + Fructose 1,6-bisphosphate  (chloroplast)
   Genes: ATBur_0_5G60320

21. UTP:pyruvate 2-O-phosphotransferase (R00659_EXP_1), EC 2.7.1.40
   Uridine diphosphate + Phosphoenolpyruvate + H+, proton -> Pyruvate + Uridine triphosphate  (chloroplast)
   Genes: ATBur_0_1G38820 and ATBur_0_3G32200

22. UTP:D-fructose-6-phosphate 1-phosphotransferase (R00769_EXP_1), EC 2.7.1.11
   Uridine triphosphate + H+, proton + D-Fructose 6-phosphate -> Uridine diphosphate + Fructose 1,6-bisphosphate  (chloroplast)
   Genes: ATBur_0_2G22030

23. UTP:pyruvate 2-O-phosphotransferase (R00659_EXP_2), EC 2.7.1.40
   Uridine diphosphate + Phosphoenolpyruvate + H+, proton -> Pyruvate + Uridine triphosphate  (chloroplast)
   Genes: ATBur_0_3G32200 and ATBur_0_5G51800

24. UTP:D-fructose-6-phosphate 1-phosphotransferase (R00769_EXP_2), EC 2.7.1.11
   Uridine triphosphate + H+, proton + D-Fructose 6-phosphate -> Uridine diphosphate + Fructose 1,6-bisphosphate  (chloroplast)
   Genes: ATBur_0_5G60320

25. ITP:pyruvate 2-O-phosphotransferase (R00724_EXP_2), EC 2.7.1.40
   Phosphoenolpyruvate + 2 H+, proton + IDP -> Pyruvate + ITP  (chloroplast)
   Genes: ATBur_0_3G32200 and ATBur_0_5G51800

26. ITP:D-fructose-6-phosphate 1-phosphotransferase (R00770_EXP_1), EC 2.7.1.11
   ITP + D-Fructose 6-phosphate -> IDP + Fructose 1,6-bisphosphate  (chloroplast)
   Genes: ATBur_0_2G22030

27. ITP:D-fructose-6-phosphate 1-phosphotransferase (R00770_EXP_2), EC 2.7.1.11
   ITP + D-Fructose 6-phosphate -> IDP + Fructose 1,6-bisphosphate  (chloroplast)
   Genes: ATBur_0_5G60320

28. ATP:D-fructose 6-phosphotransferase (R00867)
   Adenosine 5-triphosphate + H+, proton + D-Fructose -> Adenosine 5-diphosphate + D-Fructose 6-phosphate  (chloroplast)
   Genes: ATBur_0_1G59030
   Note: Imported from aragem model, gpr from Uniprot

29. ADP:D-ribose-5-phosphate adenylyltransferase (R01052)
   Adenosine 5-diphosphate + 3 H+, proton + D-Ribose 5-phosphate -> Orthophosphate + ADP-ribose  (chloroplast)
   Note: Evidence and GPR from Uniprot or BRENDA

30. beta-D-Glucose 6-phosphate ketol-isomerase (reversible) (R03321_REV), EC 5.3.1.9
   D-Fructose 6-phosphate -> 2 H+, proton + beta-D-glucose 6-phosphate  (chloroplast)
   Genes: ATBur_0_4G31710

31. dATP:pyruvate 2-O-phosphotransferase (R01138_EXP_1), EC 2.7.1.40
   Phosphoenolpyruvate + H+, proton + dADP -> Pyruvate + dATP  (chloroplast)
   Genes: ATBur_0_1G38820 and ATBur_0_3G32200

32. dATP:pyruvate 2-O-phosphotransferase (R01138_EXP_2), EC 2.7.1.40
   Phosphoenolpyruvate + H+, proton + dADP -> Pyruvate + dATP  (chloroplast)
   Genes: ATBur_0_3G32200 and ATBur_0_5G51800

33. D-amino-acid:oxygen oxidoreductase (deaminating) (R01340)
   H2O, water + O2, oxygen + H+, proton + D-Amino acid -> Hydrogen peroxide + 2-Oxo acid + Ammonia  (chloroplast)
   Note: Evidence and GPR from Uniprot or BRENDA

34. phenylpyruvate:oxygen oxidoreductase (hydroxylating,decarboxylating) (R01372)
   O2, oxygen + H+, proton + Phenylpyruvate -> 2-Hydroxyphenylacetate + CO2, carbon dioxide  (chloroplast)
   Note: Evidence and GPR from Uniprot or BRENDA

35. L-glutamine:phenylpyruvate aminotransferase (R01375)
   Glutamine + H+, proton + Phenylpyruvate -> 2-Oxoglutaramate + Phenylalanine  (chloroplast)
   Note: Evidence and GPR from Uniprot or BRENDA

36. L-glutamine:phenylpyruvate aminotransferase (reversible) (R01375_REV)
   2-Oxoglutaramate + Phenylalanine -> Glutamine + H+, proton + Phenylpyruvate  (chloroplast)
   Note: Evidence and GPR from Uniprot or BRENDA

37. phenylpyruvate keto-enol-isomerase (R01378)
   H+, proton + Phenylpyruvate -> 2-Hydroxy-3-phenylpropenoate  (chloroplast)
   Note: Evidence and GPR from Uniprot or BRENDA

38. phenylpyruvate keto-enol-isomerase (reversible) (R01378_REV)
   2-Hydroxy-3-phenylpropenoate -> H+, proton + Phenylpyruvate  (chloroplast)
   Note: Evidence and GPR from Uniprot or BRENDA

39. 5,10-Methenyltetrahydrofolate 5-hydrolase (decyclizing) (reversible) (R01655_REV), EC 3.5.4.9
   H+, proton + 10-Formyltetrahydrofolate -> H2O, water + 5,10-Methenyltetrahydrofolate  (chloroplast)
   Genes: ATBur_0_4G10710

40. sucrose alpha-glucohydrolase (R00802)
   H2O, water + Sucrose -> alpha-D-Glucose + beta-D-Fructose  (chloroplast)
   Genes: ATBur_0_5G29310
   Note: Imported from aragem model, gpr from Uniprot

41. sugar-phosphate phosphohydrolase (R00804)
   H2O, water + Sugar phosphate -> Orthophosphate + Sugar  (chloroplast)
   Note: Evidence and GPR from Uniprot or BRENDA

42. L-histidinol:NAD+ oxidoreductase (R01158)
   H2O, water + L-histidinol + 2 Nicotinamide adenine dinucleotide -> 2 Nicotinamide adenine dinucleotide - reduced + 2 H+, proton + L-Histidine  (chloroplast)
   Note: Imported from aragem model, gpr from Uniprot

43. dGTP:pyruvate 2-O-phosphotransferase (R01858_EXP_1)
   Phosphoenolpyruvate + 2 H+, proton + dGDP -> Pyruvate + dGTP  (chloroplast)
   Genes: ATBur_0_1G38820 and ATBur_0_3G32200

44. dGTP:pyruvate 2-O-phosphotransferase (R01858_EXP_2)
   Phosphoenolpyruvate + 2 H+, proton + dGDP -> Pyruvate + dGTP  (chloroplast)
   Genes: ATBur_0_3G32200 and ATBur_0_5G51800

45. NADPH:oxidized-thioredoxin oxidoreductase (R02016)
   Nicotinamide adenine dinucleotide phosphate - reduced + H+, proton + Thioredoxin disulfide -> Nicotinamide adenine dinucleotide phosphate + Thioredoxin  (chloroplast)
   Genes: ATBur_0_2G40330

46. O3-acetyl-L-serine:thiosulfate 2-amino-2-carboxyethyltransferase (reducing, L-cysteine-forming); (R04859)
   Thiosulfate + Thioredoxin + O-Acetyl-L-serine -> Acetate + 2 H+, proton + Sulfite + Cysteine + Thioredoxin disulfide  (chloroplast)
   Genes: ATBur_0_2G42440

47. O3-acetyl-L-serine:thiosulfate 2-amino-2-carboxyethyltransferase (reducing, L-cysteine-forming); (reversible) (R04859_REV)
   Acetate + 2 H+, proton + Sulfite + Cysteine + Thioredoxin disulfide -> Thiosulfate + Thioredoxin + O-Acetyl-L-serine  (chloroplast)
   Genes: ATBur_0_2G42440

48. L-methionine:thioredoxin-disulfide S-oxidoreductase (reversible) (R07606_REV)
   Thioredoxin + L-Methionine (S)-S-oxide -> H2O, water + L-Methionine + Thioredoxin disulfide  (chloroplast)
   Genes: ATBur_0_4G32200

49. 5,10-Methenyltetrahydrofolate 5-hydrolase (decyclizing) (R01655), EC 3.5.4.9
   H2O, water + 5,10-Methenyltetrahydrofolate -> H+, proton + 10-Formyltetrahydrofolate  (chloroplast)
   Genes: ATBur_0_4G10710

50. D-O-Phosphoserine phosphohydrolase (reversible) (R02853_REV)
   Orthophosphate + 2 H+, proton + D-Serine -> H2O, water + O-Phospho-D-serine  (chloroplast)
   Genes: ATBur_0_1G27170

51. D-O-Phosphoserine phosphohydrolase (R02853)
   H2O, water + O-Phospho-D-serine -> Orthophosphate + 2 H+, proton + D-Serine  (chloroplast)
   Genes: ATBur_0_1G27170

52. cinnamyl-alcohol:NADP+ oxidoreductase (R03054)
   Nicotinamide adenine dinucleotide phosphate - reduced + H+, proton + Cinnamaldehyde -> Nicotinamide adenine dinucleotide phosphate + Cinnamyl alcohol  (chloroplast)
   Note: Evidence and GPR from Uniprot or BRENDA

53. cinnamyl-alcohol:NADP+ oxidoreductase (reversible) (R03054_REV)
   Nicotinamide adenine dinucleotide phosphate + Cinnamyl alcohol -> Nicotinamide adenine dinucleotide phosphate - reduced + H+, proton + Cinnamaldehyde  (chloroplast)
   Note: Evidence and GPR from Uniprot or BRENDA

54. beta-D-Glucose 6-phosphate ketol-isomerase (R03321), EC 5.3.1.9
   2 H+, proton + beta-D-glucose 6-phosphate -> D-Fructose 6-phosphate  (chloroplast)
   Genes: ATBur_0_4G31710

55. N,N-dimethylaniline,NADPH:oxygen oxidoreductase (N-oxide-forming) (R03344)
   Nicotinamide adenine dinucleotide phosphate - reduced + O2, oxygen + H+, proton + N,N-Dimethylaniline -> H2O, water + Nicotinamide adenine dinucleotide phosphate + N,N-Dimethylaniline N-oxide  (chloroplast)
   Genes: ATBur_0_3G26140
   Note: Evidence and GPR from Uniprot or BRENDA

56. 2-Carboxy-D-arabinitol-1-phosphate 1-phosphohydrolase (R04167)
   H2O, water + 2-Carboxy-D-arabinitol 1-phosphate -> Orthophosphate + 2 H+, proton + 2-Carboxy-D-arabinitol  (chloroplast)
   Genes: ATBur_0_5G29410

57. 2-Carboxy-D-arabinitol-1-phosphate 1-phosphohydrolase (reversible) (R04167_REV)
   Orthophosphate + 2 H+, proton + 2-Carboxy-D-arabinitol -> H2O, water + 2-Carboxy-D-arabinitol 1-phosphate  (chloroplast)
   Genes: ATBur_0_5G29410

58. 2-alpha-L-fucopyranosyl-beta-D-galactoside fucohydrolase (R04270)
   H2O, water + Methyl-2-alpha-L-fucopyranosyl-beta-D-galactoside -> L-Fucose + Methyl beta-D-galactoside  (chloroplast)
   Note: Evidence and GPR from Uniprot or BRENDA

59. rxn03005 (R04326)
   H2O, water + 5,10-Methenyltetrahydrofolate + 5-phosphoribosylglycineamide -> 2 H+, proton + 5,6,7,8-Tetrahydrofolate + 5-phosphoribosyl-formylglycinamide  (chloroplast)
   Genes: ATBur_0_1G37750
   Note: Imported from aragem model, gpr from Uniprot

60. ATP:adenylylsulfate 3'-phosphotransferase (R04928)
   Adenosine 5-triphosphate + H+, proton + Adenylyl selenate -> Adenosine 5-diphosphate + 3'-Phosphoadenylyl selenate  (chloroplast)
   Genes: ATBur_0_2G15330
   Note: Imported from aragem model, gpr from Uniprot

61. rxn11637 (R04940)
   Nicotinamide adenine dinucleotide phosphate - reduced + 3'-Phosphoadenylyl selenate -> Nicotinamide adenine dinucleotide phosphate + Adenosine 3',5'-bisphosphate + H+, proton + Selenite  (chloroplast)
   Note: Evidence and GPR from Uniprot or BRENDA

62. Formyl-L-methionyl peptide amidohydrolase (reversible) (R05635_REV)
   Formate + H+, proton + Methionyl peptide -> H2O, water + Formyl-L-methionyl peptide  (chloroplast)
   Genes: ATBur_0_5G22550

63. Formyl-L-methionyl peptide amidohydrolase (R05635)
   H2O, water + Formyl-L-methionyl peptide -> Formate + H+, proton + Methionyl peptide  (chloroplast)
   Genes: ATBur_0_5G22550

64. 3-methylbutanol:NAD(P) oxidoreductase (reversible) (R05685_REV)
   Nicotinamide adenine dinucleotide - reduced + H+, proton + 3-Methylbutanal -> 3-Methylbutanol + Nicotinamide adenine dinucleotide  (chloroplast)
   Genes: ATBur_0_1G32520
   Note: Evidence and GPR from Uniprot or BRENDA

65. 3-methylbutanol:NAD(P) oxidoreductase (R05685)
   3-Methylbutanol + Nicotinamide adenine dinucleotide -> Nicotinamide adenine dinucleotide - reduced + H+, proton + 3-Methylbutanal  (chloroplast)
   Genes: ATBur_0_1G32520
   Note: Evidence and GPR from Uniprot or BRENDA

66. 5,6-dihydro-5-fluorouracil:NADP+ 5-oxidoreductase (R08226)
   Nicotinamide adenine dinucleotide phosphate - reduced + H+, proton + 5-FU -> Nicotinamide adenine dinucleotide phosphate + 5,6-Dihydro-5-fluorouracil  (chloroplast)
   Genes: ATBur_0_3G27050

67. 5,6-dihydro-5-fluorouracil:NADP+ 5-oxidoreductase (reversible) (R08226_REV)
   Nicotinamide adenine dinucleotide phosphate + 5,6-Dihydro-5-fluorouracil -> Nicotinamide adenine dinucleotide phosphate - reduced + H+, proton + 5-FU  (chloroplast)
   Genes: ATBur_0_3G27050

68. 4-glutathionyl cyclophosphamide hydrolase (R08280)
   Glutathione + H+, proton + Aldophosphamide -> H2O, water + 4-Glutathionyl cyclophosphamide  (chloroplast)
   Genes: ATBur_0_3G50270
   Note: Imported from aragem model, gpr from Uniprot

69. glutathione: 5-HPETE oxidoreductase (reversible) (R07034_REV)
   H2O, water + Glutathione disulfide + 5(S)-HETE -> 2 Glutathione + 5(S)-HPETE  (chloroplast)
   Genes: ATBur_0_2G24340

70. glutathione: 5-HPETE oxidoreductase (R07034)
   2 Glutathione + 5(S)-HPETE -> H2O, water + Glutathione disulfide + 5(S)-HETE  (chloroplast)
   Genes: ATBur_0_2G24340

71. glutathione: 15-HPETE oxidoreductase (reversible) (R07035_REV)
   H2O, water + Glutathione disulfide + (15S)-15-Hydroxy-5,8,11-cis-13-trans-eicosatetraenoate -> 2 Glutathione + 15(S)-HPETE  (chloroplast)
   Genes: ATBur_0_2G24340

72. glutathione: 15-HPETE oxidoreductase (R07035)
   2 Glutathione + 15(S)-HPETE -> H2O, water + Glutathione disulfide + (15S)-15-Hydroxy-5,8,11-cis-13-trans-eicosatetraenoate  (chloroplast)
   Genes: ATBur_0_2G24340

73. L-methionine:thioredoxin-disulfide S-oxidoreductase (R07606)
   H2O, water + L-Methionine + Thioredoxin disulfide -> Thioredoxin + L-Methionine (S)-S-oxide  (chloroplast)
   Genes: ATBur_0_4G32200

74. fatty acylamide amidohydrolase (R09536)
   H2O, water + Anandamide -> Ethanolamine + Arachidonate  (chloroplast)
   Note: Evidence and GPR from Uniprot or BRENDA

75. O-acetyl-ADP-D-ribose carboxylesterase (R12391)
   H2O, water + O-Acetyl-ADP-ribose -> Acetate + H+, proton + ADP-ribose  (chloroplast)
   Note: Evidence and GPR from Uniprot or BRENDA

76. magnesium-protoporphyrin-IX 13-monomethyl ester,NADPH:oxygen oxidoreductase (hydroxylating) (R10068)
   3 Nicotinamide adenine dinucleotide phosphate - reduced + 3 O2, oxygen + 2 H+, proton + Magnesium protoporphyrin monomethyl ester -> 5 H2O, water + 3 Nicotinamide adenine dinucleotide phosphate + Divinylprotochlorophyllide  (chloroplast)
   Genes: ATBur_0_3G52000
   Note: Imported from aragem model, gpr from Uniprot

77. L-glutamate:ferredoxin oxidoreductase (deaminating) (R10086_EXP_1), EC 1.4.7.1
   alpha-Ketoglutarate, 2-Oxoglutarate + 2 H+, proton + 2 Reduced ferredoxin + Ammonia -> H2O, water + Glutamate + 2 Oxidized ferredoxin  (chloroplast)
   Genes: ATBur_0_2G39900

78. L-glutamate:ferredoxin oxidoreductase (deaminating) (R10086_EXP_2), EC 1.4.7.1
   alpha-Ketoglutarate, 2-Oxoglutarate + 2 H+, proton + 2 Reduced ferredoxin + Ammonia -> H2O, water + Glutamate + 2 Oxidized ferredoxin  (chloroplast)
   Genes: ATBur_0_5G13080

79. L-glutamate:ferredoxin oxidoreductase (deaminating) (R10086_EXP_3), EC 1.4.7.1
   alpha-Ketoglutarate, 2-Oxoglutarate + 2 H+, proton + 2 Reduced ferredoxin + Ammonia -> H2O, water + Glutamate + 2 Oxidized ferredoxin  (chloroplast)
   Genes: ATBur_0_5G52300

80. tRNA (N6-dimethylallyladenosine):sulfur-donor,S-adenosyl-L-methionine C2-methylthiotransferase (reversible) (R10645_REV), EC 2.8.4.3
   Nicotinamide adenine dinucleotide phosphate + L-Methionine + H+, proton + 5'-Deoxyadenosine + 2-Methylthio-N6-dimethylallyladenine in tRNA + Adenosylhomocysteine -> Nicotinamide adenine dinucleotide phosphate - reduced + tRNA containing 6-isopentenyladenosine + Sulfur donor + 2 S-Adenosylmethionine  (chloroplast)
   Genes: ATBur_0_4G43560

81. tRNA (N6-dimethylallyladenosine):sulfur-donor,S-adenosyl-L-methionine C2-methylthiotransferase (R10645), EC 2.8.4.3
   Nicotinamide adenine dinucleotide phosphate - reduced + tRNA containing 6-isopentenyladenosine + Sulfur donor + 2 S-Adenosylmethionine -> Nicotinamide adenine dinucleotide phosphate + L-Methionine + H+, proton + 5'-Deoxyadenosine + 2-Methylthio-N6-dimethylallyladenine in tRNA + Adenosylhomocysteine  (chloroplast)
   Genes: ATBur_0_4G43560

82. (reversible) (R10646_REV), EC 2.8.4.3
   Nicotinamide adenine dinucleotide phosphate + L-Methionine + 5'-Deoxyadenosine + 2-Thio-N6-dimethylallyladenine in tRNA -> Nicotinamide adenine dinucleotide phosphate - reduced + tRNA containing 6-isopentenyladenosine + Sulfur donor + S-Adenosylmethionine  (chloroplast)
   Genes: ATBur_0_4G43560

83. R10646, EC 2.8.4.3
   Nicotinamide adenine dinucleotide phosphate - reduced + tRNA containing 6-isopentenyladenosine + Sulfur donor + S-Adenosylmethionine -> Nicotinamide adenine dinucleotide phosphate + L-Methionine + 5'-Deoxyadenosine + 2-Thio-N6-dimethylallyladenine in tRNA  (chloroplast)
   Genes: ATBur_0_4G43560

84. R10647, EC 2.8.4.3
   2-Thio-N6-dimethylallyladenine in tRNA + S-Adenosylmethionine -> H+, proton + 2-Methylthio-N6-dimethylallyladenine in tRNA + Adenosylhomocysteine  (chloroplast)
   Genes: ATBur_0_4G43560

85. (reversible) (R10647_REV), EC 2.8.4.3
   H+, proton + 2-Methylthio-N6-dimethylallyladenine in tRNA + Adenosylhomocysteine -> 2-Thio-N6-dimethylallyladenine in tRNA + S-Adenosylmethionine  (chloroplast)
   Genes: ATBur_0_4G43560

86. adomet-dependent methyltransferase (aMetMethTr), EC 2.1.1.-
   Tetrahydropteroyltri-L-glutamate + S-Adenosylmethionine -> H+, proton + 5-Methyltetrahydropteroyltri-L-glutamate + Adenosylhomocysteine  (chloroplast)
   Note: see doi.org/10.1074/jbc.M313250200

87. ATP:HCO3- phosphotransferase (R10948_EXP_1), EC 6.3.5.5
   Adenosine 5-triphosphate + 2 H+, proton + Bicarbonate -> Adenosine 5-diphosphate + Carboxyphosphate  (chloroplast)
   Genes: ATBur_0_1G36520

88. R10949_EXP_1, EC 6.3.5.5
   Carboxyphosphate + Ammonia -> Orthophosphate + 3 H+, proton + Carbamate  (chloroplast)
   Genes: ATBur_0_1G36520

89. ATP:HCO3- phosphotransferase (R10948_EXP_2), EC 6.3.5.5
   Adenosine 5-triphosphate + 2 H+, proton + Bicarbonate -> Adenosine 5-diphosphate + Carboxyphosphate  (chloroplast)
   Genes: ATBur_0_3G36790

90. R10949_EXP_2, EC 6.3.5.5
   Carboxyphosphate + Ammonia -> Orthophosphate + 3 H+, proton + Carbamate  (chloroplast)
   Genes: ATBur_0_3G36790

91. R11227
   O2, oxygen + 2 H+, proton + 2 Reduced ferredoxin + Pheophorbide a -> H2O, water + 2 Oxidized ferredoxin + Epoxypheophorbide a  (chloroplast)
   Genes: ATBur_0_3G40920
   Note: Imported from aragem model, gpr from Uniprot

92. adomet-dependent methyltransferase (reversible) (aMetMethTr_REV), EC 2.1.1.-
   H+, proton + 5-Methyltetrahydropteroyltri-L-glutamate + Adenosylhomocysteine -> Tetrahydropteroyltri-L-glutamate + S-Adenosylmethionine  (chloroplast)
   Note: see doi.org/10.1074/jbc.M313250200

93. L-cysteine:sulfur-acceptor sulfurtransferase (R11528), EC 2.8.1.7
   Cysteine + [Protein]-L-cysteine -> L-Alanine + [Protein]-S-sulfanyl-L-cysteine  (chloroplast)
   Genes: ATBur_0_1G17300

94. L-cysteine:sulfur-acceptor sulfurtransferase (reversible) (R11528_REV), EC 2.8.1.7
   L-Alanine + [Protein]-S-sulfanyl-L-cysteine -> Cysteine + [Protein]-L-cysteine  (chloroplast)
   Genes: ATBur_0_1G17300

95. [enzyme]-S-sulfanylcysteine:sulfur-acceptor sulfurtransferase (R11529), EC 2.8.1.7
   [Protein]-L-cysteine + [Enzyme]-S-sulfanylcysteine -> [Enzyme]-cysteine + [Protein]-S-sulfanyl-L-cysteine  (chloroplast)
   Genes: ATBur_0_1G17300

96. [enzyme]-S-sulfanylcysteine:sulfur-acceptor sulfurtransferase (reversible) (R11529_REV), EC 2.8.1.7
   [Enzyme]-cysteine + [Protein]-S-sulfanyl-L-cysteine -> [Protein]-L-cysteine + [Enzyme]-S-sulfanylcysteine  (chloroplast)
   Genes: ATBur_0_1G17300

97. 5,10-methylenetetrahydrofolate:NADP+ oxidoreductase (reversible) (R01220_REV), EC 1.5.1.5
   Nicotinamide adenine dinucleotide phosphate - reduced + 5,10-Methenyltetrahydrofolate -> Nicotinamide adenine dinucleotide phosphate + 5,10-Methylenetetrahydrofolate  (chloroplast)
   Genes: ATBur_0_4G10710

98. 5,10-methylenetetrahydrofolate:NADP+ oxidoreductase (R01220), EC 1.5.1.5
   Nicotinamide adenine dinucleotide phosphate + 5,10-Methylenetetrahydrofolate -> Nicotinamide adenine dinucleotide phosphate - reduced + 5,10-Methenyltetrahydrofolate  (chloroplast)
   Genes: ATBur_0_4G10710

99. 2-acetolactate methylmutase (R03052)
   2-Acetolactate -> 3-Hydroxy-3-methyl-2-oxobutanoic acid  (chloroplast)
   Note: Evidence and GPR from Uniprot or BRENDA

100. 4-coumaroyl-CoA:agmatine N4-coumaroyltransferase (R01617)
   Agmatine + p-Coumaroyl-CoA -> 4 H+, proton + p-Coumaroylagmatine + Coenzyme A  (chloroplast)
   Note: Evidence and GPR from Uniprot or BRENDA

101. 4-hydroxy-2-oxo-heptandioate succinate-semialdehyde-lyase (pyruvate-forming) (R01645)
   4-Hydroxy-2-oxo-heptanedioate -> Pyruvate + H+, proton + Succinate semialdehyde  (chloroplast)
   Note: Evidence and GPR from Uniprot or BRENDA

102. acetyl-CoA:kanamycin-B N6'-acetyltransferase (R01889)
   [FA0705] CoA 2:0 [Acetyl coenzyme A] + Kanamycin B -> N6'-Acetylkanamycin-B + Coenzyme A  (chloroplast)
   Note: Evidence and GPR from Uniprot or BRENDA

103. valine:(S)-3-methyl-2-oxopentanoate aminotransferase (R02200)
   L-Valine + (S)-3-Methyl-2-oxopentanoic acid -> H+, proton + L-Isoleucine + 3-Methyl-2-oxobutanoate  (chloroplast)
   Note: Evidence and GPR from Uniprot or BRENDA

104. (5Z,13E)-(15S)-9alpha,11alpha-epidioxy-15-hydroxyprosta-5,13- dienoate E-isomerase (R02265)
   Prostaglandin H2 -> Prostaglandin E2  (chloroplast)
   Note: Evidence and GPR from Uniprot or BRENDA

105. (5Z,13E)-(15S)-9alpha,11alpha-epidioxy-15-hydroxyprosta-5,13-thromboxane-A2-isomerase (R02268)
   Prostaglandin H2 -> Thromboxane A2  (chloroplast)
   Note: Evidence and GPR from Uniprot or BRENDA

106. benzoyl-CoA:anthranilate N-benzoyltransferase (R02453)
   Anthranilate + Benzoyl-CoA -> 3 H+, proton + N-Benzoylanthranilate + Coenzyme A  (chloroplast)
   Note: Evidence and GPR from Uniprot or BRENDA

107. 1-palmitoylglycerol-3-phosphate:NADP+ oxidoreductase (R03357)
   Nicotinamide adenine dinucleotide phosphate + 1-Palmitoylglycerol 3-phosphate -> Nicotinamide adenine dinucleotide phosphate - reduced + H+, proton + Palmitoylglycerone phosphate  (chloroplast)
   Note: Evidence and GPR from Uniprot or BRENDA

108. UDPglucose:salicyl-alcohol beta-D-glucosyltransferase (R03558)
   UDP-Glucose + Salicyl alcohol -> Uridine diphosphate + H+, proton + Salicin  (chloroplast)
   Note: Evidence and GPR from Uniprot or BRENDA

109. UDPglucose:scopoletin O-beta-D-glucosyltransferase (R03594)
   UDP-Glucose + Scopoletin -> Uridine diphosphate + H+, proton + Scopolin  (chloroplast)
   Note: Evidence and GPR from Uniprot or BRENDA

110. 4a-hydroxytetrahydrobiopterin hydro-lyase (R04734)
   4a-Hydroxytetrahydrobiopterin -> H2O, water + Dihydrobiopterin  (chloroplast)
   Genes: ATBur_0_5G50040
   Note: Evidence and GPR from Uniprot or BRENDA

111. rxn03567 (R05395_EXP_1)
   cis-2,3-Dihydrodiol 1,1,1-trichloro-2,2-bis(4'-chlorophenyl)ethane + Nicotinamide adenine dinucleotide -> Nicotinamide adenine dinucleotide - reduced + H+, proton + 2,3-Dihydroxy-1,1,1-trichloro-2,2-bis(4'-chlorophenyl)ethane  (chloroplast)
   Genes: ATBur_0_1G12530
   Note: Imported from aragem model, gpr from Uniprot

112. rxn03567 (R05395_EXP_10)
   cis-2,3-Dihydrodiol 1,1,1-trichloro-2,2-bis(4'-chlorophenyl)ethane + Nicotinamide adenine dinucleotide -> Nicotinamide adenine dinucleotide - reduced + H+, proton + 2,3-Dihydroxy-1,1,1-trichloro-2,2-bis(4'-chlorophenyl)ethane  (chloroplast)
   Genes: ATBur_0_5G53030
   Note: Imported from aragem model, gpr from Uniprot

113. rxn03567 (R05395_EXP_2)
   cis-2,3-Dihydrodiol 1,1,1-trichloro-2,2-bis(4'-chlorophenyl)ethane + Nicotinamide adenine dinucleotide -> Nicotinamide adenine dinucleotide - reduced + H+, proton + 2,3-Dihydroxy-1,1,1-trichloro-2,2-bis(4'-chlorophenyl)ethane  (chloroplast)
   Genes: ATBur_0_1G24340
   Note: Imported from aragem model, gpr from Uniprot

114. rxn03567 (R05395_EXP_3)
   cis-2,3-Dihydrodiol 1,1,1-trichloro-2,2-bis(4'-chlorophenyl)ethane + Nicotinamide adenine dinucleotide -> Nicotinamide adenine dinucleotide - reduced + H+, proton + 2,3-Dihydroxy-1,1,1-trichloro-2,2-bis(4'-chlorophenyl)ethane  (chloroplast)
   Genes: ATBur_0_1G31890
   Note: Imported from aragem model, gpr from Uniprot

115. rxn03567 (R05395_EXP_4)
   cis-2,3-Dihydrodiol 1,1,1-trichloro-2,2-bis(4'-chlorophenyl)ethane + Nicotinamide adenine dinucleotide -> Nicotinamide adenine dinucleotide - reduced + H+, proton + 2,3-Dihydroxy-1,1,1-trichloro-2,2-bis(4'-chlorophenyl)ethane  (chloroplast)
   Genes: ATBur_0_1G31920
   Note: Imported from aragem model, gpr from Uniprot

116. rxn03567 (R05395_EXP_5)
   cis-2,3-Dihydrodiol 1,1,1-trichloro-2,2-bis(4'-chlorophenyl)ethane + Nicotinamide adenine dinucleotide -> Nicotinamide adenine dinucleotide - reduced + H+, proton + 2,3-Dihydroxy-1,1,1-trichloro-2,2-bis(4'-chlorophenyl)ethane  (chloroplast)
   Genes: ATBur_0_1G66610
   Note: Imported from aragem model, gpr from Uniprot

117. rxn03567 (R05395_EXP_6)
   cis-2,3-Dihydrodiol 1,1,1-trichloro-2,2-bis(4'-chlorophenyl)ethane + Nicotinamide adenine dinucleotide -> Nicotinamide adenine dinucleotide - reduced + H+, proton + 2,3-Dihydroxy-1,1,1-trichloro-2,2-bis(4'-chlorophenyl)ethane  (chloroplast)
   Genes: ATBur_0_2G13710
   Note: Imported from aragem model, gpr from Uniprot

118. rxn03567 (R05395_EXP_7)
   cis-2,3-Dihydrodiol 1,1,1-trichloro-2,2-bis(4'-chlorophenyl)ethane + Nicotinamide adenine dinucleotide -> Nicotinamide adenine dinucleotide - reduced + H+, proton + 2,3-Dihydroxy-1,1,1-trichloro-2,2-bis(4'-chlorophenyl)ethane  (chloroplast)
   Genes: ATBur_0_3G27050
   Note: Imported from aragem model, gpr from Uniprot

119. rxn03567 (R05395_EXP_8)
   cis-2,3-Dihydrodiol 1,1,1-trichloro-2,2-bis(4'-chlorophenyl)ethane + Nicotinamide adenine dinucleotide -> Nicotinamide adenine dinucleotide - reduced + H+, proton + 2,3-Dihydroxy-1,1,1-trichloro-2,2-bis(4'-chlorophenyl)ethane  (chloroplast)
   Genes: ATBur_0_4G34580
   Note: Imported from aragem model, gpr from Uniprot

120. rxn03567 (R05395_EXP_9)
   cis-2,3-Dihydrodiol 1,1,1-trichloro-2,2-bis(4'-chlorophenyl)ethane + Nicotinamide adenine dinucleotide -> Nicotinamide adenine dinucleotide - reduced + H+, proton + 2,3-Dihydroxy-1,1,1-trichloro-2,2-bis(4'-chlorophenyl)ethane  (chloroplast)
   Genes: ATBur_0_5G26340
   Note: Imported from aragem model, gpr from Uniprot

121. rxn03568 (R05396_EXP_1)
   Nicotinamide adenine dinucleotide phosphate + cis-2,3-Dihydrodiol 1,1,1-trichloro-2,2-bis(4'-chlorophenyl)ethane -> Nicotinamide adenine dinucleotide phosphate - reduced + H+, proton + 2,3-Dihydroxy-1,1,1-trichloro-2,2-bis(4'-chlorophenyl)ethane  (chloroplast)
   Genes: ATBur_0_1G12530
   Note: Imported from aragem model, gpr from Uniprot

122. rxn03568 (R05396_EXP_10)
   Nicotinamide adenine dinucleotide phosphate + cis-2,3-Dihydrodiol 1,1,1-trichloro-2,2-bis(4'-chlorophenyl)ethane -> Nicotinamide adenine dinucleotide phosphate - reduced + H+, proton + 2,3-Dihydroxy-1,1,1-trichloro-2,2-bis(4'-chlorophenyl)ethane  (chloroplast)
   Genes: ATBur_0_5G53030
   Note: Imported from aragem model, gpr from Uniprot

123. rxn03568 (R05396_EXP_2)
   Nicotinamide adenine dinucleotide phosphate + cis-2,3-Dihydrodiol 1,1,1-trichloro-2,2-bis(4'-chlorophenyl)ethane -> Nicotinamide adenine dinucleotide phosphate - reduced + H+, proton + 2,3-Dihydroxy-1,1,1-trichloro-2,2-bis(4'-chlorophenyl)ethane  (chloroplast)
   Genes: ATBur_0_1G24340
   Note: Imported from aragem model, gpr from Uniprot

124. rxn03568 (R05396_EXP_3)
   Nicotinamide adenine dinucleotide phosphate + cis-2,3-Dihydrodiol 1,1,1-trichloro-2,2-bis(4'-chlorophenyl)ethane -> Nicotinamide adenine dinucleotide phosphate - reduced + H+, proton + 2,3-Dihydroxy-1,1,1-trichloro-2,2-bis(4'-chlorophenyl)ethane  (chloroplast)
   Genes: ATBur_0_1G31890
   Note: Imported from aragem model, gpr from Uniprot

125. rxn03568 (R05396_EXP_4)
   Nicotinamide adenine dinucleotide phosphate + cis-2,3-Dihydrodiol 1,1,1-trichloro-2,2-bis(4'-chlorophenyl)ethane -> Nicotinamide adenine dinucleotide phosphate - reduced + H+, proton + 2,3-Dihydroxy-1,1,1-trichloro-2,2-bis(4'-chlorophenyl)ethane  (chloroplast)
   Genes: ATBur_0_1G31920
   Note: Imported from aragem model, gpr from Uniprot

126. rxn03568 (R05396_EXP_5)
   Nicotinamide adenine dinucleotide phosphate + cis-2,3-Dihydrodiol 1,1,1-trichloro-2,2-bis(4'-chlorophenyl)ethane -> Nicotinamide adenine dinucleotide phosphate - reduced + H+, proton + 2,3-Dihydroxy-1,1,1-trichloro-2,2-bis(4'-chlorophenyl)ethane  (chloroplast)
   Genes: ATBur_0_1G66610
   Note: Imported from aragem model, gpr from Uniprot

127. rxn03568 (R05396_EXP_6)
   Nicotinamide adenine dinucleotide phosphate + cis-2,3-Dihydrodiol 1,1,1-trichloro-2,2-bis(4'-chlorophenyl)ethane -> Nicotinamide adenine dinucleotide phosphate - reduced + H+, proton + 2,3-Dihydroxy-1,1,1-trichloro-2,2-bis(4'-chlorophenyl)ethane  (chloroplast)
   Genes: ATBur_0_2G13710
   Note: Imported from aragem model, gpr from Uniprot

128. rxn03568 (R05396_EXP_7)
   Nicotinamide adenine dinucleotide phosphate + cis-2,3-Dihydrodiol 1,1,1-trichloro-2,2-bis(4'-chlorophenyl)ethane -> Nicotinamide adenine dinucleotide phosphate - reduced + H+, proton + 2,3-Dihydroxy-1,1,1-trichloro-2,2-bis(4'-chlorophenyl)ethane  (chloroplast)
   Genes: ATBur_0_3G27050
   Note: Imported from aragem model, gpr from Uniprot

129. rxn03568 (R05396_EXP_8)
   Nicotinamide adenine dinucleotide phosphate + cis-2,3-Dihydrodiol 1,1,1-trichloro-2,2-bis(4'-chlorophenyl)ethane -> Nicotinamide adenine dinucleotide phosphate - reduced + H+, proton + 2,3-Dihydroxy-1,1,1-trichloro-2,2-bis(4'-chlorophenyl)ethane  (chloroplast)
   Genes: ATBur_0_4G34580
   Note: Imported from aragem model, gpr from Uniprot

130. rxn03568 (R05396_EXP_9)
   Nicotinamide adenine dinucleotide phosphate + cis-2,3-Dihydrodiol 1,1,1-trichloro-2,2-bis(4'-chlorophenyl)ethane -> Nicotinamide adenine dinucleotide phosphate - reduced + H+, proton + 2,3-Dihydroxy-1,1,1-trichloro-2,2-bis(4'-chlorophenyl)ethane  (chloroplast)
   Genes: ATBur_0_5G26340
   Note: Imported from aragem model, gpr from Uniprot

131. R07510
   15-cis-Phytoene -> 9,9'-dicis-zeta-Carotene  (chloroplast)
   Genes: ATBur_0_4G26580
   Note: Imported from aragem model, gpr from Uniprot

132. geranylgeranyl-diphosphate:geranylgeranyl-diphosphate geranylgeranyltransferase (R07916)
   2 Geranylgeranyl_diphosphate -> 2 Diphosphate, Pyrophosphate + all-trans-Phytoene  (chloroplast)
   Genes: ATBur_0_5G24980
   Note: Imported from aragem model, gpr from Uniprot

133. rxn12008 (R05611_EXP_1)
   Diphosphate, Pyrophosphate + all-trans-Octaprenyl diphosphate -> [PR0101] Isopentenyl_diphosphate + all-trans-Heptaprenyl diphosphate  (chloroplast)
   Genes: ATBur_0_2G18460
   Note: Imported from aragem model, gpr from Uniprot

134. trans-hexaprenyltranstransferase (R05612_EXP_1)
   [PR0101] Isopentenyl_diphosphate + all-trans-Hexaprenyl diphosphate -> Diphosphate, Pyrophosphate + all-trans-Heptaprenyl diphosphate  (chloroplast)
   Genes: ATBur_0_2G18460
   Note: Imported from aragem model, gpr from Uniprot

135. rxn12008 (R05611_EXP_2)
   Diphosphate, Pyrophosphate + all-trans-Octaprenyl diphosphate -> [PR0101] Isopentenyl_diphosphate + all-trans-Heptaprenyl diphosphate  (chloroplast)
   Genes: ATBur_0_3G23630
   Note: Imported from aragem model, gpr from Uniprot

136. trans-hexaprenyltranstransferase (R05612_EXP_2)
   [PR0101] Isopentenyl_diphosphate + all-trans-Hexaprenyl diphosphate -> Diphosphate, Pyrophosphate + all-trans-Heptaprenyl diphosphate  (chloroplast)
   Genes: ATBur_0_3G23630
   Note: Imported from aragem model, gpr from Uniprot